SRR22360827_bin.14 (ParkinsonLab/Chicken_microbiome): adenosine nucleotides degradation II
Organism: an organism or community that the file does not name
5 reactions and 2 genes.
The model file names no subsystems; reactions are grouped by the subsystem or pathway that their identifiers have in BiGG, VMH, KEGG or MetaCyc, so a group may be only a fragment of its pathway.

reaction | equation | compartment | EC | gene rule | PMID
rxn01137_c0: Adenosine aminohydrolase | H+ + H2O + Adenosine => NH3 + Inosine | cytosol | 3.5.4.4 | k141_82640_2833_1856 | -
rxn01446_c0: Deoxyguanosine:orthophosphate ribosyltransferase | Phosphate + Deoxyguanosine <=> deoxyribose-1-phosphate + Guanine | cytosol | 2.4.2.2, 2.4.2.4 | k141_69764_2826_3998 | -
rxn01799_c0: deoxyuridine:orthophosphate 2-deoxy-D-ribosyltransferase | Phosphate + Deoxyuridine <=> deoxyribose-1-phosphate + Uracil | cytosol | 2.4.2.2, 2.4.2.4 | k141_69764_2826_3998 | -
rxn01985_c0: Deoxyinosine:orthophosphate ribosyltransferase | Phosphate + Deoxyinosine <=> deoxyribose-1-phosphate + HYXN | cytosol | 2.4.2.2, 2.4.2.4 | k141_69764_2826_3998 | -
rxn01858_c0: Deoxyadenosine aminohydrolase | H+ + H2O + Deoxyadenosine => NH3 + Deoxyinosine | cytosol | 3.5.4.4 | k141_82640_2833_1856 | -